A KEGG organism pathway
Organism: Bacillus thuringiensis serovar thuringiensis IS5056 (Prokaryotes > Bacteria > Bacilli > Bacillus)
Genes are placed on KEGG's reference pathway by orthology. The organism may not use every step.
Only part of this genome's gene assignments is listed here.

Reactions:
* L-Glutamate => L-Glutamyl 5-phosphate. ATP + L-Glutamate <=> ADP + L-Glutamyl 5-phosphate (R00239, EC 2.7.2.11). Catalysed by glutamate 5-kinase: H175_ch3026.
* L-Glutamyl 5-phosphate => L-Glutamate 5-semialdehyde. L-Glutamate 5-semialdehyde + Orthophosphate + NADP+ <=> L-Glutamyl 5-phosphate + NADPH + H+ (R03313, EC 1.2.1.41). Catalysed by glutamate-5-semialdehyde dehydrogenase: H175_ch3025.

Name of this pathway: Carbapenem biosynthesis - Bacillus thuringiensis serovar thuringiensis IS5056
KEGG pathway btht00332
Class: Metabolism > Biosynthesis of other secondary metabolites
